Pathway: Novobiocin biosynthesis - Apibacter sp. B3706
KEGG pathway apic00401
Organism: Apibacter sp. B3706
Genes are placed on KEGG's reference pathway by orthology. The organism may not use every step.
Only part of this genome's gene assignments is listed here.
Class: Metabolism > Biosynthesis of other secondary metabolites

[Reactions]
* L-Tyrosine <=> 3-(4-Hydroxyphenyl)pyruvate. L-Tyrosine + 2-Oxoglutarate <=> 3-(4-Hydroxyphenyl)pyruvate + L-Glutamate (R00734, EC 2.6.1.9). Catalysed by histidinol-phosphate aminotransferase: hisC (G8C41_00785).
